A KEGG organism pathway
Organism: Paenibacillus protaetiae (Prokaryotes > Bacteria > Bacilli > Paenibacillus)
The steps and any description are KEGG's general ones. This genome's genes are matched to them by orthology.

## Reactions
* 4-Hydroxy-2-oxopentanoate => Pyruvate + Acetaldehyde. Acetaldehyde + Pyruvate <=> 4-Hydroxy-2-oxopentanoate (R00750, EC 4.1.3.39). Catalysed by 4-hydroxy 2-oxovalerate aldolase: ET464_09795.
* 2-Oxo-2,3-dihydrofuran-5-acetate => 3-Oxoadipate. 2-Oxo-2,3-dihydrofuran-5-acetate + H2O <=> 3-Oxoadipate (R02991, EC 3.1.1.24). Catalysed by 3-oxoadipate enol-lactonase: ET464_15335.
* Phenol => 4-Hydroxybenzoate. 4-Hydroxybenzoate <=> Phenol + CO2 (R01238, EC 4.1.1.61). Catalysed by flavin prenyltransferase: ET464_06890.
* 4-Hydroxyphenylacetate => 3,4-Dihydroxyphenylacetate. 4-Hydroxyphenylacetate + Oxygen + NADH + H+ <=> 3,4-Dihydroxyphenylacetate + NAD+ + H2O (R02698, EC 1.14.14.9). Catalysed by 4-hydroxyphenylacetate 3-monooxygenase: ET464_01455.

The pathway described above: Degradation of aromatic compounds - Paenibacillus protaetiae
KEGG pathway pprt01220
Class: Pathway map
